One subsystem of SRR9220650.asm1 (Gibbons-Lab/2021_microbiome_course_data), a genome-scale metabolic model of an organism or community that the file does not name: 3 reactions and 4 genes.
The model file names no subsystems; reactions are grouped by the subsystem or pathway that their identifiers have in BiGG, VMH, KEGG or MetaCyc, so a group may be only a fragment of its pathway.

1. 3-oxoadipate CoA-transferase, EC 2.8.3.6
   3-Oxoadipate + Succinyl-CoA => 3-Oxoadipyl-CoA + Succinate  (cytosol)
   Genes: k141_141_11 and k141_141_12

2. Benzoate 1,2-dioxygenase, EC 1.14.12.10
   Benzoate + H+ + NADH + O2 => Cis-1,2-Dihydroxycyclohexa-3,5-diene-1-carboxylate + NAD+  (cytosol)
   Genes: k141_107_7

3. 1,2-dihydrodihydroxybenzoate dehydrogenase, EC 1.3.1.25
   Cis-1,2-Dihydroxycyclohexa-3,5-diene-1-carboxylate + NAD+ => Catechol + CO2 + NADH  (cytosol)
   Genes: k141_48_49

Genes: k141_141_11, k141_141_12, k141_107_7, k141_48_49

Subsystem: Aromatic Compounds Degradation, B Ketoadipate pathway